One subsystem of AGORA2 Escherichia coli BCE019 MS 13, a genome-scale metabolic model of Escherichia coli BCE019 MS 13, version 2.01: 3 reactions and 2 genes.

1. 6, 7-Dihydropteridine Reductase, EC 1.5.1.34
   6,7-dihydrobiopterin + H+ + NADH -> NAD+ + 5,6,7,8-tetrahydrobiopterin  (cytosol)
   Genes: ECBCE019MS13_RS20935
   MetaNetX MNXR97436

2. GTP Cyclohydrolase I, EC 3.5.4.16
   GTP + H2O -> 7,8-dihydroneopterin 3-triphosphate(4-) + Formate + H+  (cytosol)
   Genes: 1116115.3.2313_1.peg
   Rhea 17476; KEGG R00424; MetaNetX MNXR100453

3. NADPH:6, 7-Dihydropteridine Oxidoreductase Ec:1.5.1.34
   6,7-dihydrobiopterin + H+ + NADPH -> NADP+ + 5,6,7,8-tetrahydrobiopterin  (cytosol)
   Genes: ECBCE019MS13_RS20935
   MetaNetX MNXR105334

Subsystem: Tetrahydrobiopterin metabolism